Glycolysis / Gluconeogenesis in Helicobacter pylori BM012A
Subsystem of 1407462.3 (emmamglass/Bacterial_Pathogens_GENRE_Database), a genome-scale metabolic model of Helicobacter pylori BM012A. It holds 17 reactions and 21 genes.
The model file names no subsystems; reactions are grouped by the subsystem or pathway that their identifiers have in BiGG, VMH, KEGG or MetaCyc, so a group may be only a fragment of its pathway.
Identifiers like heb:U063_1419 are KEGG genes, often of other species, which seem to stand in for this genome's matching genes.

- ALPHA-D-GLUCOSE + ATP ⇌ 6-O-phosphonato-alpha-D-glucopyranose + ADP + H+ in the cytosol. ATP:alpha-D-glucose 6-phosphotransferase (EC 2.7.1.1, 2.7.1.2), encoded by heb:U063_1419.
- 6-O-phosphonato-alpha-D-glucopyranose ⇌ 6-O-phosphonato-beta-D-fructofuranose in the cytosol. RXN-6182 (EC 5.3.1.9), encoded by heb:U063_0185.
- H2O + 1,6-di-O-phosphonato-beta-D-fructofuranose ⇌ Phosphate + 6-O-phosphonato-beta-D-fructofuranose in the cytosol. D-fructose 1,6-diphosphatase (EC 3.1.3.11), encoded by heb:U063_1571.
- beta-D-Glucose + ATP ⇌ beta-D-Glucose 6-phosphate + ADP + H+ in the cytosol. Glucokinase (EC 2.7.1.1, 2.7.1.2), encoded by heb:U063_1419.
- D-glucose-6-phosphate ⇌ beta-D-Glucose 6-phosphate in the cytosol. Glucose-6-Phosphate Isomerase (EC 5.1.3.15, 5.3.1.9), encoded by heb:U063_0185.
- beta-D-Glucose 6-phosphate ⇌ D-fructose-6-phosphate in the cytosol. Glucose-6-Phosphate Isomerase (EC 5.3.1.9), encoded by heb:U063_0185.
- ATP + CoA + Acetate → PPi + AMP + Acetyl-CoA + H+ in the cytosol. Acetyl-Coa Synthetase (EC 6.2.1.1), encoded by heb:U063_1249 or lok:Loa_02491.
- CoA + Pyruvate + 2 Oxidizedferredoxin ⇌ CO2 + Acetyl-CoA + H+ + 2 Reducedferredoxin in the cytosol. pyruvate synthase (EC 1.2.7.-, 1.2.7.1), encoded by hpy:HP1111 or hpy:HP0590 or hpj:jhp_1035 or hpy:HP1109 or hpa:HPAG1_1049 or heb:U063_0895.
- 3-Phosphoglycerate ⇌ 2-Phospho-D-glycerate in the cytosol. 2-Phospho-D-glycerate 2,3-phosphomutase (EC 5.4.2.1, 5.4.2.11, 5.4.2.12), encoded by heb:U063_0699.
- 2-Phospho-D-glycerate ⇌ H2O + Phosphoenolpyruvate in the cytosol. 14-3-2-protein (EC 4.2.1.11), encoded by heb:U063_0493.
- Oxaloacetate + GTP ⇌ CO2 + GDP + Phosphoenolpyruvate in the cytosol. Gtp:Oxaloacetate Carboxy-Lyase (Adding Gtp;Phosphoenolpyruvate-Forming) (EC 4.1.1.32), no gene assigned.
- Glucose-1-phosphate ⇌ D-glucose-6-phosphate in the cytosol. Phosphoglucomutase (EC 5.4.2.2, 5.4.2.5), encoded by stur:STURON_00823 or heb:U063_0331.
- 1,6-di-O-phosphonato-beta-D-fructofuranose ⇌ Glycerone-phosphate + Glyceraldehyde3-phosphate in the cytosol. 1,6-Diphosphofructose aldolase (EC 4.1.2.13), encoded by heb:U063_0514.
- Glyceraldehyde3-phosphate ⇌ Glycerone-phosphate in the cytosol. Triosephosphate Isomerase (EC 5.3.1.1), encoded by heb:U063_0534.
- NAD + Phosphate + Glyceraldehyde3-phosphate ⇌ NADH + H+ + 1,3-Bisphospho-D-glycerate in the cytosol. 3-phosphoglyceraldehyde dehydrogenase (EC 1.2.1.12, 1.2.1.59), encoded by heb:U063_0755 or heb:U063_0262.
- ATP + 3-Phosphoglycerate ⇌ ADP + 1,3-Bisphospho-D-glycerate in the cytosol. 3-PGK (EC 2.7.2.3), encoded by heb:U063_0263.
- Ethanol + NAD ⇌ NADH + H+ + Acetaldehyde in the cytosol. ALCOHOL-DEHYDROG-RXN (EC 1.1.1.1, 1.1.1.71), encoded by hya:HY04AAS1_1631.